Aminobenzoate degradation in Bacillus cereus BAG2X1 3
Subsystem of AGORA2 Bacillus cereus BAG2X1 3, a genome-scale metabolic model of Bacillus cereus BAG2X1 3, version 2.01. It holds 6 reactions and 15 genes.

1. 4 hydroxybenzoate carboxy lyase phenol forming (4HBZCL)
   4-hydroxybenzoate + H+ ⇌ CO2 + Phenol  (cytosol)
   Genes: WP_001254981.1 or ICY_RS04715
   MetaNetX MNXR7063

2. Aryl dialkyl phosphate hydrolase (ADAPH)
   Aryl dialkyl phosphate + H2O ⇌ Dialkyl phosphate + H+ + Phenol  (cytosol)
   Genes: WP_000687358.1 or ICY_RS16955

3. 4-Nitrophenyl phosphate phosphohydrolase (4NTPPH2), EC 3.1.3.1, 3.1.3.2, 3.1.3.41
   4-nitrophenyl phosphate(2-) + H2O → H+ + phosphate + 4-Hydroxynitrobenzene, p-Nitrophenol  (cytosol)
   Genes: WP_000714903.1 or WP_000183421.1 or WP_000454871.1 or WP_000435011.1 or WP_000455367.1 or WP_000434881.1 or ICY_RS10390 or ICY_RS04685
   MetaNetX MNXR6332

4. Acylamide aminohydrolase (BZAMAH), EC 3.5.1.4
   Benzamide + H2O → benzoate + Ammonium  (cytosol)
   Genes: ICY_RS06225
   MetaNetX MNXR93869

5. Digallate acylhydrolase (DGLTAH)
   Digallate + H2O ⇌ 2 Gallate + H+  (cytosol)
   Genes: WP_000594889.1

6. mandelamide hydrolase (MNDLMDH)
   H2O + (R)-Mandelamide ⇌ Ammonium + (R)-Mandelate  (cytosol)
   Genes: WP_000804617.1